One subsystem of AGORA2 Intestinibacter nov ERR2221096, a genome-scale metabolic model of Intestinibacter nov ERR2221096, version 2.01: 15 reactions and 21 genes.
Reactions are grouped by the subsystem they have in other AGORA2 strains.

- Aminoacetaldehyde + H2O + NAD+ ⇌ Glycine + 2 H+ + NADH in the cytoplasm. aldehyde dehydrogenase (aminoacetaldehyde, nad[c]) (EC 1.2.1.3), encoded by ERR2221096.contigs.RAST.CDS.361. MetaNetX MNXR27865.
- Acetaldehyde + CoA + NAD+ ⇌ Acetyl-CoA + H+ + NADH in the cytoplasm. acetaldehyde dehydrogenase (acetylating) (EC 1.2.1.10), encoded by ERR2221096.contigs.RAST.CDS.45. MetaNetX MNXR353.
- Acetyl-CoA + Carboxybiotin-carboxyl-carrier protein → Holocarboxylase (biotin covalent bound to Lys residue of apoC) + Malonyl-CoA in the cytoplasm. Acetyl-CoA:carbon-dioxide ligase (ADP-forming) (EC 6.4.1.2), encoded by ERR2221096.contigs.RAST.CDS.1698 and ERR2221096.contigs.RAST.CDS.1697. MetaNetX MNXR48676.
- Acetyl-CoA + CO2 + Reduced ferredoxin ⇌ CoA + Oxidized ferredoxin + H+ + Pyruvate in the cytoplasm. Pyruvate-flavodoxin oxidoreductase (EC 1.2.7.-) (EC 1.2.7.1), encoded by ERR2221096.contigs.RAST.CDS.2762 or ERR2221096.contigs.RAST.CDS.2765 or ERR2221096.contigs.RAST.CDS.2764 or ERR2221096.contigs.RAST.CDS.2763 or ERR2221096.contigs.RAST.CDS.570. MetaNetX MNXR84837.
- CoA + Pyruvate → Acetyl-CoA + Formate in the cytoplasm. pyruvate formate lyase (EC 2.3.1.54), encoded by ERR2221096.contigs.RAST.CDS.3177 or ERR2221096.contigs.RAST.CDS.3176. MetaNetX MNXR4175.
- Acetate + ATP ⇌ Acetyl phosphate + ADP in the cytoplasm. acetate kinase (EC 2.7.2.1), encoded by ERR2221096.contigs.RAST.CDS.634. MetaNetX MNXR390.
- D-Glyceraldehyde + H+ + NADH ⇌ Glycerol + NAD+ in the cytoplasm. alcohol dehydrogenase (glycerol) (EC 1.1.1.1), encoded by ERR2221096.contigs.RAST.CDS.910 or ERR2221096.contigs.RAST.CDS.45. MetaNetX MNXR68334.
- glycerone + Phosphoenolpyruvate → Dihydroxyacetone phosphate + Pyruvate in the cytoplasm. Dihydroxyacetone phosphotransferase (EC 2.7.1.121), encoded by ERR2221096.contigs.RAST.CDS.1644 or ERR2221096.contigs.RAST.CDS.1644 or ERR2221096.contigs.RAST.CDS.1643 or ERR2221096.contigs.RAST.CDS.1642. MetaNetX MNXR1539.
- Dihydroxyacetone phosphate → methylglyoxal + phosphate in the cytoplasm. Methylglyoxal Synthase (EC 4.2.3.3), encoded by ERR2221096.contigs.RAST.CDS.3044. Rhea 17940; KEGG R01016; MetaNetX MNXR101551.
- Reduced glutathione + methylglyoxal → (R)-S-lactoylglutathionate(1-) in the cytoplasm. Lactoylglutathione Lyase (EC 4.4.1.5), encoded by ERR2221096.contigs.RAST.CDS.3026. Rhea 19072; KEGG R02530; MetaNetX MNXR100355.
- H2O + (R)-S-lactoylglutathionate(1-) → Reduced glutathione + H+ + D-lactate in the cytoplasm. Hydroxyacylglutathione Hydrolase (EC 3.1.2.6), encoded by ERR2221096.contigs.RAST.CDS.3239. Rhea 25248; KEGG R01736; MetaNetX MNXR100353.
- 2 Ferricytochrome c + L-lactate → 2 Ferrocytochrome C + 2 H+ + Pyruvate in the cytoplasm. L-Lactate dehydrogenase, irreversible, encoded by ERR2221096.contigs.RAST.CDS.1495.
- L-lactate + Ubiquinone-8 → Pyruvate + Ubiquinol-8 in the cytoplasm. L-Lactate dehydrogenase (ubiquinone) (EC 1.1.2.3), encoded by ERR2221096.contigs.RAST.CDS.1495. MetaNetX MNXR55668.
- L-lactate + Menaquinone 8 → Menaquinol 8 + Pyruvate in the cytoplasm. L-Lactate dehydrogenase (menaquinone) (EC 1.1.2.3), encoded by ERR2221096.contigs.RAST.CDS.1495. MetaNetX MNXR69304.
- L-malate + NADP+ → CO2 + NADPH + Pyruvate in the cytoplasm. Malic Enzyme (NADP) (EC 1.1.1.40), encoded by ERR2221096.contigs.RAST.CDS.1639. Rhea 18256; KEGG R00216; MetaNetX MNXR101443.

Genes: ERR2221096.contigs.RAST.CDS.361, ERR2221096.contigs.RAST.CDS.45, ERR2221096.contigs.RAST.CDS.1698, ERR2221096.contigs.RAST.CDS.1697, ERR2221096.contigs.RAST.CDS.634, ERR2221096.contigs.RAST.CDS.910, ERR2221096.contigs.RAST.CDS.1644, ERR2221096.contigs.RAST.CDS.1643, ERR2221096.contigs.RAST.CDS.1642, ERR2221096.contigs.RAST.CDS.3239, ERR2221096.contigs.RAST.CDS.3026, ERR2221096.contigs.RAST.CDS.1495, ERR2221096.contigs.RAST.CDS.1639, ERR2221096.contigs.RAST.CDS.3044, ERR2221096.contigs.RAST.CDS.3177, ERR2221096.contigs.RAST.CDS.3176, ERR2221096.contigs.RAST.CDS.2762, ERR2221096.contigs.RAST.CDS.2765, ERR2221096.contigs.RAST.CDS.2764, ERR2221096.contigs.RAST.CDS.2763, ERR2221096.contigs.RAST.CDS.570

Subsystem: Pyruvate metabolism